Phycisphaera-mikurensis (paromita98/RECONSTRUCTION-OF-GENOME-SCALE-METABOLIC-MODEL): (R)-cysteate degradation
Organism: Phycisphaera mikurensis
7 reactions and 1 gene.

- 2-Oxoglutarate + L-Aspartate ⇌ L-Glutamate + Oxaloacetate in the cytosol. L-Aspartate:2-oxoglutarate aminotransferase (EC 2.6.1.1), encoded by NC_017080_1_2456569_2455376.
- 2-Oxoglutarate + L-Phenylalanine ⇌ L-Glutamate + Phenylpyruvate in the cytosol. L-Phenylalanine:2-oxoglutarate aminotransferase (EC 2.6.1.1, 2.6.1.57, 2.6.1.27), encoded by NC_017080_1_2456569_2455376.
- 2-Oxoglutarate + L-Tyrosine ⇌ L-Glutamate + p-hydroxyphenylpyruvate in the cytosol. L-Tyrosine:2-oxoglutarate aminotransferase (EC 2.6.1.1), encoded by NC_017080_1_2456569_2455376.
- 2-Oxoglutarate + L-Cysteine ⇌ L-Glutamate + Mercaptopyruvate in the cytosol. L-Cysteine:2-oxoglutarate aminotransferase (EC 2.6.1.3), encoded by NC_017080_1_2456569_2455376.
- 2-Oxoglutarate + L-Cysteate ⇌ L-Glutamate + 3-Sulfopyruvate in the cytosol. L-Cysteate:2-oxoglutarate aminotransferase (EC 2.6.1.1), encoded by NC_017080_1_2456569_2455376.
- 2-Oxoglutarate + 3-Sulfinoalanine ⇌ L-Glutamate + 3-Sulfinopyruvate in the cytosol. 3-Sulfino-L-alanine:2-oxoglutarate aminotransferase (EC 2.6.1.1), encoded by NC_017080_1_2456569_2455376.
- 2-Oxoglutarate + (2S,4R)-2-amino-4-hydroxypentanedioate ⇌ L-Glutamate + (2R)-2-hydroxy-4-oxopentanedioate in the cytosol. L-erythro-4-Hydroxyglutamate:2-oxoglutarate aminotransferase (EC 2.6.1.1), encoded by NC_017080_1_2456569_2455376.